One subsystem of AGORA 1.03 Lactobacillus brevis ATCC 367, a genome-scale metabolic model of Lactobacillus brevis ATCC 367: 11 reactions and 14 genes.

1. L-arabinitol:NADP oxidoreductase
   L-arabinitol + NADP+ <=> L-arabinose + H+ + NADPH  (cytosol)
   Genes: 387344.13.peg.1109 or 387344.13.peg.111 or 387344.13.peg.1741 or 387344.13.peg.194

2. L-arabinose isomerase, EC 5.3.1.4, 5.3.1.5
   L-arabinose <=> L-Ribulose  (cytosol)
   Genes: 387344.13.peg.1635

3. glucuronate isomerase (D-glucuronate), EC 5.3.1.12
   D-glucuronate <=> D-Fructuronate  (cytosol)
   Genes: 387344.13.peg.132 or 387344.13.peg.147

4. Mannonate oxidoreductase, EC 1.1.1.57
   D-Mannonate + NAD+ <=> D-Fructuronate + H+ + NADH  (cytosol)
   Genes: 387344.13.peg.136

5. glucuronate isomerase (D-galacturonate), EC 5.3.1.12
   D-Galacturonate <=> D-Tagaturonate  (cytosol)
   Genes: 387344.13.peg.132 or 387344.13.peg.147

6. Lacaldehyde reductase (R-propane-1,2-diol forming), NADPH
   H+ + (R)-lactaldehyde + NADPH <=> (R)-propane-1,2-diol + NADP+  (cytosol)
   Genes: 387344.13.peg.1506

7. D-mannonate hydrolyase, EC 4.2.1.8
   D-Mannonate => 2-Dehydro-3-deoxy-D-gluconate + H2O  (cytosol)
   Genes: 387344.13.peg.143

8. 2-dehydro-3-deoxygluconokinase, EC 2.7.1.178, 2.7.1.45
   2-Dehydro-3-deoxy-D-gluconate + ATP => 2-Dehydro-3-deoxy-D-gluconate 6-phosphate + ADP + H+  (cytosol)
   Genes: 387344.15.peg.433

9. L-ribulose-5-phosphate 3-epimerase
   L-Ribulose 5-phosphate <=> L-Xylulose 5-phosphate  (cytosol)
   Genes: 387344.13.peg.933

10. L-ribulose-phosphate 4-epimerase, EC 5.1.3.4
   L-Ribulose 5-phosphate <=> D-xylulose 5-phosphate(2-)  (cytosol)
   Genes: 387344.13.peg.1636

11. xylose isomerase, EC 5.3.1.5
   aldehydo-D-xylose <=> D-xylulose  (cytosol)
   Genes: 387344.13.peg.181

Genes: 387344.13.peg.1109, 387344.13.peg.111, 387344.13.peg.1741, 387344.13.peg.194, 387344.13.peg.1635, 387344.15.peg.433, 387344.13.peg.132, 387344.13.peg.147, 387344.13.peg.1506, 387344.13.peg.136, 387344.13.peg.143, 387344.13.peg.933, 387344.13.peg.1636, 387344.13.peg.181

Subsystem: Pentose and glucuronate interconversions